One subsystem of AGORA2 Salmonella enterica subsp enterica serovar Dublin str SL1438, a genome-scale metabolic model of Salmonella enterica subsp enterica serovar Dublin str SL1438, version 2.01: 13 reactions and 21 genes.

reaction | equation | compartment | EC | gene rule | PMID
S-Alkyl-L-cysteine S-oxide alkyl-sulfenate-lyase | S-Alkyl-L-cysteine S-oxide <=> 2-aminoacrylic acid + Alkyl sulfenate | cytosol | - | WP_000130265.1 or SEEDSL_RS36725 | -
Adenosine phosphosulfate reductase (Menaquinol) | Menaquinol 8 + Phosphoadenosine phosphosulfate => 2 H+ + Menaquinone 8 + adenosine 3,5-bismonophosphate(4-) + Sulfite | cytosol | 1.8.4.8 | 687915.3.3637_12.peg | -
3-Phosphoadenylylsulfate:triglucosyl-1-O-alkyl-2-O-acylglycerol 6-sulfotransferase | alpha-D-Glucosyl-1,6-alpha-D-glucosyl-1,6-alpha-D-glucosyl-1,3-1-O- alkyl-2-O-acylglycerol + Phosphoadenosine phosphosulfate <=> 6-Sulfo-alpha-D-glucosyl-1,6-alpha-D-glucosyl-1,6-alpha-D-glucosyl- 1,3-1-O-alkyl-2-O-acylglycerol + H+ + adenosine 3,5-bismonophosphate(4-) | cytosol | - | WP_000899639.1 or WP_000460259.1 | -
sulfite reductase (NADPH2) | 5 H+ + 3 NADPH + Sulfite => 3 H2O + Hydrogen sulfide + 3 NADP+ | cytosol | 1.8.1.2 | 687915.3.3635_15.peg or 687915.3.3636_14.peg | -
Thiosulfate thiol sulfurtransferase | 2 Reduced glutathione + thiosulfate(2-) <=> Oxidized glutathione + Hydrogen sulfide + Sulfite | cytosol | - | WP_000143871.1 | -
Thiosulfate Sulfurtransferase | hydrogen cyanide + thiosulfate(2-) <=> H+ + Sulfite + thiocyanate | cytosol | 2.8.1.1 | SEEDSL_RS46010 | -
thiol-containing-reductant:hydroperoxide oxidoreductase | 2 Aryl thiol + Hydroperoxide <=> H2O + alcohol + Oxidized thiol-containing reductant (R-S-S-R) | cytosol | - | WP_000152297.1 or WP_001068686.1 | -
2-mercaptoethanesulfonate,acetoacetate:NADP+ oxidoreductase | Acetoacetate + Coenzyme M + NADP+ <=> CO2 + NADPH + 2-(2-Oxopropylthio)ethanesulfonate | cytosol | - | WP_000537407.1 | -
S-Methyl-3-phospho-1-thio-D-glycerate phosphohydrolase | H2O + S-Methyl-3-phospho-1-thio-D-glycerate <=> H+ + S-Methyl-1-thio-D-glycerate + phosphate | cytosol | - | SEEDSL_RS46215 or WP_000359649.1 | -
Sulfoacetaldehyde acetyltransferase | phosphate + Sulfoacetaldehyde => Acetyl phosphate + H+ + Sulfite | cytosol | 2.3.3.15 | WP_000132748.1 or SEEDSL_RS39350 | -
Sulfate adenyltransferase | ATP + GTP + H2O + sulfate => 5-adenylyl sulfate(2-) + GDP + phosphate + Diphosphate | cytosol | 2.7.7.4 | SEEDSL_RS42200 and (WP_000372384.1 or SEEDSL_RS42195) | -
AMP,sulfite:thioredoxin-disulfide oxidoreductase(adenosine-5-phosphosulfate-forming) | H2O + Phosphoadenosine phosphosulfate + Reduced thioredoxin => AMP + 2 H+ + phosphate + Sulfite + Oxidized thioredoxin | cytosol | 1.8.4.10 | SEEDSL_RS42145 and unknown gene | -
Thioredoxin reductase (EC 1.8.1.9) | H+ + NADPH + Oxidized thioredoxin <=> NADP+ + Reduced thioredoxin | cytosol | 1.8.1.9 | SEEDSL_RS27905 | -

Subsystem: Sulfur metabolism